Pathway: Metabolic pathways - Dactylosporangium vinaceum NRRL B-16293 (part 4 of 9)
KEGG pathway dmat01100
Organism: Dactylosporangium vinaceum NRRL B-16293 (Prokaryotes > Bacteria > Actinomycetota > Dactylosporangium)
The steps and any description are KEGG's general ones. This genome's genes are matched to them by orthology.

[Thiamine biosynthesis, prokaryotes, AIR (+ DXP/glycine) => TMP/TPP (module M00895, partly present)]
7. 4-Amino-2-methyl-5-(phosphooxymethyl)pyrimidine <=> 4-Amino-5-hydroxymethyl-2-methylpyrimidine diphosphate. ATP + 4-Amino-2-methyl-5-(phosphooxymethyl)pyrimidine <=> ADP + 4-Amino-5-hydroxymethyl-2-methylpyrimidine diphosphate (R04509, EC 2.7.4.7). Catalysed by hydroxymethylpyrimidine/phosphomethylpyrimidine kinase: thiD (Dmats_38850), thiD (Dmats_44245).
8. 4-Amino-5-hydroxymethyl-2-methylpyrimidine diphosphate + 2-(2-Carboxy-4-methylthiazol-5-yl)ethyl phosphate <=> Thiamin monophosphate. 4-Amino-5-hydroxymethyl-2-methylpyrimidine diphosphate + 2-(2-Carboxy-4-methylthiazol-5-yl)ethyl phosphate <=> Thiamin monophosphate + Diphosphate + CO2 (R10712, EC 2.5.1.3). Catalysed by thiamine-phosphate pyrophosphorylase: thiE (Dmats_38875).
9. Thiamin monophosphate <=> Thiamin diphosphate. ATP + Thiamin monophosphate <=> ADP + Thiamin diphosphate (R00617, EC 2.7.4.16). Catalysed by thiamine-monophosphate kinase: Dmats_07655.

[Shikimate pathway, phosphoenolpyruvate + erythrose-4P => chorismate (module M00022, partly present)]
1. Phosphoenolpyruvate + D-Erythrose 4-phosphate <=> 2-Dehydro-3-deoxy-D-arabino-heptonate 7-phosphate. Phosphoenolpyruvate + D-Erythrose 4-phosphate + H2O <=> 2-Dehydro-3-deoxy-D-arabino-heptonate 7-phosphate + Orthophosphate (R01826, EC 2.5.1.54). Catalysed by 3-deoxy-7-phosphoheptulonate synthase: Dmats_14740, Dmats_39050.
2. 2-Dehydro-3-deoxy-D-arabino-heptonate 7-phosphate <=> 3-Dehydroquinate. 2-Dehydro-3-deoxy-D-arabino-heptonate 7-phosphate <=> 3-Dehydroquinate + Orthophosphate (R03083, EC 4.2.3.4). Catalysed by 3-dehydroquinate synthase: aroB (Dmats_36810).
3. 3-Dehydroquinate <=> 3-Dehydroshikimate. Reaction R03084. No gene is listed for this step.
4. 3-Dehydroshikimate <=> Shikimate. Reaction R02413. No gene is listed for this step.
5. Shikimate <=> Shikimate 3-phosphate. ATP + Shikimate <=> ADP + Shikimate 3-phosphate (R02412, EC 2.7.1.71). Catalysed by shikimate kinase: Dmats_36815.
6. Shikimate 3-phosphate <=> 5-O-(1-Carboxyvinyl)-3-phosphoshikimate. Phosphoenolpyruvate + Shikimate 3-phosphate <=> Orthophosphate + 5-O-(1-Carboxyvinyl)-3-phosphoshikimate (R03460, EC 2.5.1.19). Catalysed by 3-phosphoshikimate 1-carboxyvinyltransferase: Dmats_05895, aroA (Dmats_39600).
7. 5-O-(1-Carboxyvinyl)-3-phosphoshikimate <=> Chorismate. 5-O-(1-Carboxyvinyl)-3-phosphoshikimate <=> Chorismate + Orthophosphate (R01714, EC 4.2.3.5). Catalysed by chorismate synthase: aroC (Dmats_36820).

[Trehalose biosynthesis, D-glucose-1P => trehalose (module M00565, partly present)]
1. D-Glucose 1-phosphate <=> ADP-glucose. Reaction R00948 (glgC), as in step 3 of module M00854.
2. ADP-glucose <=> Amylose. Reaction R02421. No gene is listed for this step.
3. Amylose <=> Starch. Reaction R02110 (glgB), as in step 5 of module M00854.
4. Starch <=> Maltodextrin. Starch + n H2O <=> (n+1) Maltodextrin (R11261, EC 3.2.1.68). Catalysed by isoamylase: glgX (Dmats_17765), glgX (Dmats_31045).
5. Maltodextrin <=> 1-alpha-D-[(1->4)-alpha-D-Glucosyl](n-1)-alpha-D-glucopyranoside (R01824, EC 5.4.99.15). Catalysed by (1->4)-alpha-D-glucan 1-alpha-D-glucosylmutase: treY (Dmats_31050).
6. 1-alpha-D-[(1->4)-alpha-D-Glucosyl](n-1)-alpha-D-glucopyranoside <=> alpha,alpha-Trehalose. 1-alpha-D-[(1->4)-alpha-D-Glucosyl](n-1)-alpha-D-glucopyranoside + H2O <=> alpha,alpha-Trehalose + Maltodextrin (R11256, EC 3.2.1.141). Catalysed by maltooligosyltrehalose trehalohydrolase: treZ (Dmats_31055).

[Pyrimidine deoxyribonucleotide biosynthesis, UDP => dTTP (module M00938, partly present)]
1. UDP <=> dUDP. Reaction R02018 (Dmats_08495), as in step 7 of module M00053.
2. dUDP <=> dUTP. Reaction R02331 (Dmats_44630), as in step 8 of module M00053.
3. dUTP <=> dUMP. dUTP + H2O <=> dUMP + Diphosphate (R02100, EC 3.6.1.23). Catalysed by dUTP diphosphatase: dut (Dmats_08720).
4. dUMP <=> dTMP. 5,10-Methylenetetrahydrofolate + dUMP + NADPH + H+ <=> Tetrahydrofolate + dTMP + NADP+ (R06613, EC 2.1.1.148). Catalysed by thymidylate synthase (FAD): Dmats_08210.
5. dTMP <=> dTDP. Reaction R02094. No gene is listed for this step.
6. dTDP <=> dTTP. ATP + dTDP <=> ADP + dTTP (R02093, EC 2.7.4.6). Catalysed by nucleoside-diphosphate kinase: Dmats_44630.

[NAD biosynthesis, tryptophan => quinolinate => NAD (module M00912, partly present)]
1. L-Tryptophan <=> L-Formylkynurenine. L-Tryptophan + Oxygen <=> L-Formylkynurenine (R00678, EC 1.13.11.11). Catalysed by tryptophan 2,3-dioxygenase: Dmats_42990.
2. L-Formylkynurenine <=> L-Kynurenine. Reaction R01959. No gene is listed for this step.
3. L-Kynurenine <=> 3-Hydroxy-L-kynurenine. Reaction R01960. No gene is listed for this step.
4. 3-Hydroxy-L-kynurenine <=> 3-Hydroxyanthranilate. 3-Hydroxy-L-kynurenine + H2O <=> 3-Hydroxyanthranilate + L-Alanine (R02668, EC 3.7.1.3). Catalysed by kynureninase: kynU (Dmats_42505).
5. 3-Hydroxyanthranilate <=> 2-Amino-3-carboxymuconate semialdehyde. Reaction R02665. No gene is listed for this step.
6. 2-Amino-3-carboxymuconate semialdehyde <=> Quinolinate. Quinolinate + H2O <=> 2-Amino-3-carboxymuconate semialdehyde (R04293). Non-enzymatic.
7. Quinolinate <=> Nicotinate D-ribonucleotide. Reaction R03348 (nadC), as in step 3 of module M00115.
8. Nicotinate D-ribonucleotide <=> Deamino-NAD+. Reaction R03005 (nadD, Dmats_37240), as in step 4 of module M00115.
9. Deamino-NAD+ <=> NAD+. Reaction R00257 (Dmats_38210), as in step 5 of module M00115.

[Methylcitrate cycle (module M00982, partly present)]
1. Oxaloacetate + Propanoyl-CoA <=> 2-Methylcitrate. Reaction R00931. No gene is listed for this step.
2. 2-Methylcitrate <=> 2-Methyl-trans-aconitate. Reaction R11263. No gene is listed for this step.
3. 2-Methyl-trans-aconitate <=> (Z)-But-2-ene-1,2,3-tricarboxylate. Reaction R11264. No gene is listed for this step.
4. (Z)-But-2-ene-1,2,3-tricarboxylate <=> (2S,3R)-3-Hydroxybutane-1,2,3-tricarboxylate. (2S,3R)-3-Hydroxybutane-1,2,3-tricarboxylate <=> (Z)-But-2-ene-1,2,3-tricarboxylate + H2O (R04425, EC 4.2.1.99). Catalysed by aconitate hydratase A / 2-methylisocitrate dehydratase: Dmats_09925.
5. (2S,3R)-3-Hydroxybutane-1,2,3-tricarboxylate <=> Succinate. (2S,3R)-3-Hydroxybutane-1,2,3-tricarboxylate <=> Pyruvate + Succinate (R00409, EC 4.1.3.30). Catalysed by isocitrate/methylisocitrate lyase: aceA.
6. Succinate <=> Fumarate. Reaction R02164 (Dmats_04735, Dmats_13610, Dmats_04730, Dmats_13615), as in step 5 of module M00011.
7. Fumarate <=> (S)-Malate. Reaction R01082 (Dmats_01430, Dmats_01550), as in step 6 of module M00011.
8. (S)-Malate <=> Oxaloacetate. Reaction R00342 (Dmats_23230), as in step 7 of module M00011.

[Pyrimidine degradation, uracil => beta-alanine, thymine => 3-aminoisobutanoate (module M00046, partly present)]
1. Uracil <=> 5,6-Dihydrouracil. Reaction R00978 or R00977. No gene is listed for this step.
2. 5,6-Dihydrouracil <=> 3-Ureidopropionate. 5,6-Dihydrouracil + H2O <=> 3-Ureidopropionate (R02269, EC 3.5.2.2). Catalysed by dihydropyrimidinase: hydA (Dmats_12600).
3. 3-Ureidopropionate <=> beta-Alanine. 3-Ureidopropionate + H2O <=> beta-Alanine + CO2 + Ammonia (R00905, EC 3.5.1.6). Catalysed by beta-ureidopropionase: Dmats_12595; beta-ureidopropionase / N-carbamoyl-L-amino-acid hydrolase: Dmats_42605.
4. New starting compound: Thymine <=> (R)-5,6-Dihydrothymine. Reaction R01415 or R11026. No gene is listed for this step.
5. (R)-5,6-Dihydrothymine <=> (R)-3-Ureidoisobutyrate. (R)-5,6-Dihydrothymine + H2O <=> (R)-3-Ureidoisobutyrate (R03055, EC 3.5.2.2). Catalysed by dihydropyrimidinase: hydA.
6. (R)-3-Ureidoisobutyrate <=> (R)-3-Amino-2-methylpropanoate. (R)-3-Ureidoisobutyrate + H2O <=> (R)-3-Amino-2-methylpropanoate + CO2 + Ammonia (R04666, EC 3.5.1.6). Catalysed by beta-ureidopropionase: Dmats_12595; beta-ureidopropionase / N-carbamoyl-L-amino-acid hydrolase: Dmats_42605.

[Guanine ribonucleotide biosynthesis, IMP => GDP,GTP (module M00050, partly present)]
1. IMP <=> Xanthosine 5'-phosphate. IMP + NAD+ + H2O <=> Xanthosine 5'-phosphate + NADH + H+ (R01130, EC 1.1.1.205). Catalysed by IMP dehydrogenase: Dmats_44080, guaB (Dmats_44085).
2. Xanthosine 5'-phosphate <=> GMP. ATP + Xanthosine 5'-phosphate + Ammonia <=> AMP + Diphosphate + GMP (R01230, EC 6.3.5.2). Catalysed by GMP synthase (glutamine-hydrolysing): Dmats_35360, guaA (Dmats_44050). Alternatively: ATP + Xanthosine 5'-phosphate + L-Glutamine + H2O <=> AMP + Diphosphate + GMP + L-Glutamate (R01231, EC 6.3.5.2). Catalysed by GMP synthase (glutamine-hydrolysing): Dmats_35360, guaA.
3. GMP <=> GDP. Reaction R00332. No gene is listed for this step.
4. GDP <=> GTP. ATP + GDP <=> ADP + GTP (R00330, EC 2.7.4.6). Catalysed by nucleoside-diphosphate kinase: Dmats_44630.

[Tyrosine degradation, tyrosine => homogentisate (module M00044, partly present)]
1. L-Tyrosine <=> 3-(4-Hydroxyphenyl)pyruvate. L-Tyrosine + 2-Oxoglutarate <=> 3-(4-Hydroxyphenyl)pyruvate + L-Glutamate (R00734, EC 2.6.1.9). Catalysed by histidinol-phosphate aminotransferase: hisC, Dmats_38615, Dmats_41050.
2. 3-(4-Hydroxyphenyl)pyruvate <=> Homogentisate. 3-(4-Hydroxyphenyl)pyruvate + Oxygen <=> Homogentisate + CO2 (R02521, EC 1.13.11.27). Catalysed by 4-hydroxyphenylpyruvate dioxygenase: hppD (Dmats_01380).
3. Homogentisate <=> 4-Maleylacetoacetate. Homogentisate + Oxygen <=> 4-Maleylacetoacetate (R02519, EC 1.13.11.5). Catalysed by homogentisate 1,2-dioxygenase: Dmats_01335.
4. 4-Maleylacetoacetate <=> 4-Fumarylacetoacetate. Reaction R03181. No gene is listed for this step.
5. 4-Fumarylacetoacetate <=> Acetoacetate + Fumarate. Acetoacetate + Fumarate <=> 4-Fumarylacetoacetate + H2O (R01364, EC 3.7.1.2). Catalysed by fumarylacetoacetase: fahA (Dmats_01345).

[Assimilatory sulfate reduction, sulfate => H2S (module M00176, partly present)]
1. Sulfate <=> Adenylyl sulfate. ATP + Sulfate <=> Diphosphate + Adenylyl sulfate (R00529, EC 2.7.7.4). Catalysed by sulfate adenylyltransferase subunit 1: cysN (Dmats_04195); sulfate adenylyltransferase subunit 2: cysD (Dmats_04190).
2. Adenylyl sulfate <=> 3'-Phosphoadenylyl sulfate. Reaction R00509. No gene is listed for this step.
3. 3'-Phosphoadenylyl sulfate <=> Sulfite. Thioredoxin + 3'-Phosphoadenylyl sulfate <=> Thioredoxin disulfide + Sulfite + Adenosine 3',5'-bisphosphate (R02021, EC 1.8.4.8). Catalysed by phosphoadenosine phosphosulfate reductase: Dmats_05970.
4. Sulfite <=> Hydrogen sulfide. Hydrogen sulfide + 3 NADP+ + 3 H2O <=> Sulfite + 3 NADPH + 3 H+ (R00858, EC 1.8.1.2). Catalysed by sulfite reductase (NADPH) flavoprotein alpha-component: Dmats_18510. Alternatively: Hydrogen sulfide + 6 Oxidized ferredoxin + 3 H2O <=> Sulfite + 6 Reduced ferredoxin + 6 H+ (R00859, EC 1.8.7.1). Catalysed by sulfite reductase (ferredoxin): Dmats_05960.

[Fatty acid biosynthesis, initiation (module M00082, partly present)]
1. Acetyl-CoA <=> Malonyl-CoA. ATP + Acetyl-CoA + HCO3- <=> ADP + Orthophosphate + Malonyl-CoA (R00742, EC 6.4.1.2). Catalysed by acetyl-CoA carboxylase biotin carboxyl carrier protein: Dmats_05925; acetyl-CoA/propionyl-CoA/long-chain acyl-CoA carboxylase, biotin carboxylase, biotin carboxyl carrier protein: Dmats_04470.
2. Malonyl-CoA <=> Malonyl-[acyl-carrier protein]. Malonyl-CoA + Acyl-carrier protein <=> CoA + Malonyl-[acyl-carrier protein] (R01626, EC 2.3.1.39). Catalysed by [acyl-carrier-protein] S-malonyltransferase: Dmats_26300, Dmats_26305, Dmats_39820.
3. From the substrate of step 1: Acetyl-CoA <=> Acetyl-[acyl-carrier protein]. Reaction R01624. No gene is listed for this step.
4. Acetyl-[acyl-carrier protein] + Malonyl-[acyl-carrier protein] <=> Acetoacetyl-[acp]. Acetyl-[acyl-carrier protein] + Malonyl-[acyl-carrier protein] <=> Acetoacetyl-[acp] + CO2 + Acyl-carrier protein (R04355, EC 2.3.1.179). Catalysed by 3-oxoacyl-[acyl-carrier-protein] synthase II: Dmats_13350, Dmats_13360, Dmats_33585, Dmats_39835, Dmats_40395.
  Alternative to steps 3-4: Acetyl-CoA + Malonyl-[acyl-carrier protein] <=> Acetoacetyl-[acp]. Acetyl-CoA + Malonyl-[acyl-carrier protein] <=> Acetoacetyl-[acp] + CoA + CO2 (R10707, EC 2.3.1.180). Catalysed by 3-oxoacyl-[acyl-carrier-protein] synthase III: Dmats_05190, Dmats_13310, Dmats_17745, Dmats_26590, Dmats_33270, Dmats_33555, Dmats_39825.

[Molybdenum cofactor biosynthesis, GTP => molybdenum cofactor (module M00880, partly present)]
1. GTP <=> (8S)-3',8-Cyclo-7,8-dihydroguanosine 5'-triphosphate. GTP + S-Adenosyl-L-methionine + Reduced acceptor <=> (8S)-3',8-Cyclo-7,8-dihydroguanosine 5'-triphosphate + 5'-Deoxyadenosine + L-Methionine + Acceptor (R09394, EC 4.1.99.22). Catalysed by GTP 3',8-cyclase: Dmats_41735, moaA (Dmats_47960).
2. (8S)-3',8-Cyclo-7,8-dihydroguanosine 5'-triphosphate <=> Precursor Z. (8S)-3',8-Cyclo-7,8-dihydroguanosine 5'-triphosphate + H2O <=> Precursor Z + Diphosphate (R11372, EC 4.6.1.17). Catalysed by cyclic pyranopterin monophosphate synthase: moaC (Dmats_48035).
3. Precursor Z <=> Molybdopterin. Precursor Z + 2 Thiocarboxy-[sulfur-carrier protein] <=> Molybdopterin + 2 Sulfur-carrier protein (R09395, EC 2.8.1.12). Catalysed by molybdopterin synthase catalytic subunit: Dmats_48020.
4. Molybdopterin <=> Adenylated molybdopterin. Reaction R09726. No gene is listed for this step.
5. Adenylated molybdopterin <=> Molybdoenzyme molybdenum cofactor. Adenylated molybdopterin + Molybdate <=> Molybdoenzyme molybdenum cofactor + AMP + H2O (R09735, EC 2.10.1.1). Catalysed by molybdopterin molybdotransferase: Dmats_03890, Dmats_20580, Dmats_48025.

[Ergothioneine biosynthesis, bacteria, histidine => ergothioneine (module M01062, partly present)]
1. L-Glutamate + L-Cysteine <=> gamma-L-Glutamyl-L-cysteine. ATP + L-Glutamate + L-Cysteine <=> ADP + Orthophosphate + gamma-L-Glutamyl-L-cysteine (R00894, EC 6.3.2.2). Catalysed by glutamate---cysteine ligase: Dmats_23285, egtA (Dmats_34695); glutamate---cysteine ligase / carboxylate-amine ligase: Dmats_21630, Dmats_37370.
2. New starting compound: L-Histidine <=> Hercynine. L-Histidine + 3 S-Adenosyl-L-methionine + H+ <=> Hercynine + 3 S-Adenosyl-L-homocysteine (R01169, EC 2.1.1.44). Catalysed by L-histidine Nalpha-methyltransferase: egtD (Dmats_34710).
3. gamma-L-Glutamyl-L-cysteine + Hercynine <=> gamma-L-Glutamyl-S-(hercyn-2-yl)-L-cysteine S-oxide. Hercynine + gamma-L-Glutamyl-L-cysteine + Oxygen <=> gamma-L-Glutamyl-S-(hercyn-2-yl)-L-cysteine S-oxide + H2O (R11013, EC 1.14.99.50). Catalysed by gamma-glutamyl hercynylcysteine S-oxide synthase: Dmats_34700.
4. gamma-L-Glutamyl-S-(hercyn-2-yl)-L-cysteine S-oxide <=> S-(Hercyn-2-yl)-L-cysteine S-oxide. gamma-L-Glutamyl-S-(hercyn-2-yl)-L-cysteine S-oxide + H2O <=> S-(Hercyn-2-yl)-L-cysteine S-oxide + L-Glutamate (R11021, EC 3.5.1.118). Catalysed by gamma-glutamyl hercynylcysteine S-oxide hydrolase: egtC (Dmats_34705).
5. S-(Hercyn-2-yl)-L-cysteine S-oxide <=> Ergothioneine. Reaction R11023. No gene is listed for this step.

[Phenylalanine biosynthesis, chorismate => phenylpyruvate => phenylalanine (module M00024, partly present)]
1. Chorismate <=> Prephenate (R01715, EC 5.4.99.5). Catalysed by chorismate mutase: Dmats_44000.
2. Prephenate <=> Phenylpyruvate. Prephenate <=> Phenylpyruvate + H2O + CO2 (R01373, EC 4.2.1.51). Catalysed by prephenate dehydratase: pheA (Dmats_47565).
3. Phenylpyruvate <=> L-Phenylalanine. L-Phenylalanine + 2-Oxoglutarate <=> Phenylpyruvate + L-Glutamate (R00694, EC 2.6.1.9). Catalysed by histidinol-phosphate aminotransferase: hisC, Dmats_38615, Dmats_41050.

[ADP-LDmanHep biosynthesis, sedoheptulose-7P => ADP-LDmanHep (module M00064, partly present)]
1. Sedoheptulose 7-phosphate <=> D-glycero-beta-D-manno-Heptose 7-phosphate (R05645, EC 5.3.1.28). Catalysed by D-sedoheptulose 7-phosphate isomerase: Dmats_24090.
2. D-glycero-beta-D-manno-Heptose 7-phosphate <=> D-glycero-beta-D-manno-Heptose 1,7-bisphosphate. ATP + D-glycero-beta-D-manno-Heptose 7-phosphate <=> ADP + D-glycero-beta-D-manno-Heptose 1,7-bisphosphate (R05646, EC 2.7.1.167). Catalysed by D-beta-D-heptose 7-phosphate kinase / D-beta-D-heptose 1-phosphate adenosyltransferase: Dmats_24095; D-glycero-beta-D-manno-heptose-7-phosphate kinase: Dmats_42110.
3. D-glycero-beta-D-manno-Heptose 1,7-bisphosphate <=> D-glycero-beta-D-manno-Heptose 1-phosphate. Reaction R05647. No gene is listed for this step.
4. D-glycero-beta-D-manno-Heptose 1-phosphate <=> ADP-D-glycero-beta-D-manno-heptose. ATP + D-glycero-beta-D-manno-Heptose 1-phosphate <=> Diphosphate + ADP-D-glycero-beta-D-manno-heptose (R05644, EC 2.7.7.70). Catalysed by D-beta-D-heptose 7-phosphate kinase / D-beta-D-heptose 1-phosphate adenosyltransferase: Dmats_24095.
5. ADP-D-glycero-beta-D-manno-heptose <=> ADP-L-glycero-beta-D-manno-heptose. Reaction R05176. No gene is listed for this step.

[C1-unit interconversion, prokaryotes (module M00140, partly present)]
1. Tetrahydrofolate <=> 5,10-Methylenetetrahydrofolate. 5,10-Methylenetetrahydrofolate + Glycine + H2O <=> Tetrahydrofolate + L-Serine (R00945, EC 2.1.2.1). Catalysed by glycine hydroxymethyltransferase: Dmats_06845, Dmats_07430, Dmats_13710.
2. 5,10-Methylenetetrahydrofolate <=> 5,10-Methenyltetrahydrofolate. 5,10-Methylenetetrahydrofolate + NADP+ <=> 5,10-Methenyltetrahydrofolate + NADPH (R01220, EC 1.5.1.5). Catalysed by methylenetetrahydrofolate dehydrogenase (NADP+) / methenyltetrahydrofolate cyclohydrolase: Dmats_43945, Dmats_48240.
3. 5,10-Methenyltetrahydrofolate <=> 10-Formyltetrahydrofolate. 5,10-Methenyltetrahydrofolate + H2O <=> 10-Formyltetrahydrofolate + H+ (R01655, EC 3.5.4.9). Catalysed by methylenetetrahydrofolate dehydrogenase (NADP+) / methenyltetrahydrofolate cyclohydrolase: Dmats_43945, Dmats_48240.
4. 10-Formyltetrahydrofolate <=> Tetrahydrofolate. Reaction R00943. No gene is listed for this step.

[Histidine degradation, histidine => N-formiminoglutamate => glutamate (module M00045, partly present)]
1. L-Histidine <=> Urocanate. L-Histidine <=> Urocanate + Ammonia (R01168, EC 4.3.1.3). Catalysed by histidine ammonia-lyase: hutH (Dmats_42625).
2. Urocanate <=> 4-Imidazolone-5-propanoate. 4-Imidazolone-5-propanoate <=> Urocanate + H2O (R02914, EC 4.2.1.49). Catalysed by urocanate hydratase: Dmats_42600.
3. 4-Imidazolone-5-propanoate <=> N-Formimino-L-glutamate. 4-Imidazolone-5-propanoate + H2O <=> N-Formimino-L-glutamate (R02288, EC 3.5.2.7). Catalysed by imidazolonepropionase: hutI (Dmats_42620).
4. N-Formimino-L-glutamate <=> N-Formyl-L-glutamate. Reaction R02286. No gene is listed for this step.
5. N-Formyl-L-glutamate <=> L-Glutamate. Reaction R00525. No gene is listed for this step.

[Propanoyl-CoA metabolism, propanoyl-CoA => succinyl-CoA (module M00741, partly present)]
1. Propanoyl-CoA <=> (S)-Methylmalonyl-CoA. ATP + Propanoyl-CoA + HCO3- <=> ADP + Orthophosphate + (S)-Methylmalonyl-CoA (R01859, EC 6.4.1.3). Catalysed by acetyl-CoA/propionyl-CoA/long-chain acyl-CoA carboxylase, biotin carboxylase, biotin carboxyl carrier protein: Dmats_04470; propionyl-CoA/long-chain acyl-CoA carboxylase carboxyl transferase subunit: Dmats_04510.
2. (S)-Methylmalonyl-CoA <=> (R)-Methylmalonyl-CoA. (R)-Methylmalonyl-CoA <=> (S)-Methylmalonyl-CoA (R02765, EC 5.1.99.1). Catalysed by methylmalonyl-CoA/ethylmalonyl-CoA epimerase: mce (Dmats_07130).
3. (R)-Methylmalonyl-CoA <=> Succinyl-CoA (R00833, EC 5.4.99.2). Catalysed by methylmalonyl-CoA mutase: scpA (Dmats_12825), Dmats_12830.

[Isoleucine biosynthesis, pyruvate => 2-oxobutanoate (module M00535, partly present)]
1. Pyruvate <=> (R)-2-Methylmalate. Reaction R07399. No gene is listed for this step.
2. (R)-2-Methylmalate <=> 2-Methylmaleate. (R)-2-Methylmalate <=> 2-Methylmaleate + H2O (R03896, EC 4.2.1.35). Catalysed by 3-isopropylmalate/(R)-2-methylmalate dehydratase large subunit: leuC; 3-isopropylmalate/(R)-2-methylmalate dehydratase small subunit: leuD.
3. 2-Methylmaleate <=> D-erythro-3-Methylmalate. 2-Methylmaleate + H2O <=> D-erythro-3-Methylmalate (R03898, EC 4.2.1.35). Catalysed by 3-isopropylmalate/(R)-2-methylmalate dehydratase large subunit: leuC; 3-isopropylmalate/(R)-2-methylmalate dehydratase small subunit: leuD.
4. D-erythro-3-Methylmalate <=> 2-Oxobutanoate. 2-Oxobutanoate + CO2 + NADH + H+ <=> D-erythro-3-Methylmalate + NAD+ (R00994, EC 1.1.1.85). Catalysed by 3-isopropylmalate dehydrogenase: Dmats_07445.

[dTDP-D-forosamine biosynthesis (module M00802, partly present)]
1. dTDP-4-oxo-6-deoxy-D-glucose <=> dTDP-3,4-dioxo-2,6-dideoxy-D-glucose. dTDP-4-oxo-6-deoxy-D-glucose <=> dTDP-3,4-dioxo-2,6-dideoxy-D-glucose + H2O (R05518, EC 4.2.1.159). Catalysed by dTDP-4-dehydro-6-deoxy-alpha-D-glucopyranose 2,3-dehydratase: Dmats_05420, Dmats_26500.
2. dTDP-3,4-dioxo-2,6-dideoxy-D-glucose <=> dTDP-4-oxo-2,6-dideoxy-D-glucose. dTDP-3,4-dioxo-2,6-dideoxy-D-glucose + NADPH + H+ <=> dTDP-4-oxo-2,6-dideoxy-D-glucose + NADP+ (R05526, EC 1.1.1.384). Catalysed by dTDP-3,4-didehydro-2,6-dideoxy-alpha-D-glucose 3-reductase: Dmats_05390, Dmats_26460.
3. dTDP-4-oxo-2,6-dideoxy-D-glucose <=> dTDP-4-oxo-2,3,6-trideoxy-D-glucose. dTDP-4-oxo-2,6-dideoxy-D-glucose + Reduced ferredoxin + H+ <=> dTDP-4-oxo-2,3,6-trideoxy-D-glucose + H2O + Oxidized ferredoxin (R08930, EC 4.2.1.164). Catalysed by dTDP-4-dehydro-2,6-dideoxy-D-glucose 3-dehydratase: rfbH (Dmats_05410), rfbH (Dmats_26270).
4. dTDP-4-oxo-2,3,6-trideoxy-D-glucose <=> dTDP-4-amino-2,3,4,6-tetradeoxy-D-glucose. Reaction R08931. No gene is listed for this step.
5. dTDP-4-amino-2,3,4,6-tetradeoxy-D-glucose <=> dTDP-D-forosamine. Reaction R08932. No gene is listed for this step.

[Betaine degradation, bacteria, betaine => pyruvate (module M00975, partly present)]
1. Betaine <=> N,N-Dimethylglycine. Reaction R13016. No gene is listed for this step.
2. N,N-Dimethylglycine <=> Sarcosine. Reaction R01564 or R01565 or R13028. No gene is listed for this step.
3. Sarcosine <=> Glycine. Sarcosine + H2O + Oxygen <=> Glycine + Formaldehyde + Hydrogen peroxide (R00610, EC 1.5.3.1). Catalysed by sarcosine oxidase: solA (Dmats_03990).
4. Glycine <=> L-Serine. Reaction R00945 (Dmats_06845, Dmats_07430, Dmats_13710), as in step 1 of module M00140.
5. L-Serine <=> Pyruvate. L-Serine <=> Pyruvate + Ammonia (R00220, EC 4.3.1.19). Catalysed by threonine dehydratase: Dmats_10770, Dmats_31875, Dmats_43625, Dmats_46820.

[Guanine ribonucleotide degradation, GMP => Urate (module M00959, partly present)]
1. GMP <=> Guanosine. GMP + H2O <=> Guanosine + Orthophosphate (R01227, EC 3.1.3.5). Catalysed by 5'-nucleotidase: Dmats_06140; 5'-nucleotidase: Dmats_10130; 5'/3'-nucleotidase: Dmats_06595, Dmats_08435.
2. Guanosine <=> Guanine. Guanosine + Orthophosphate <=> Guanine + alpha-D-Ribose 1-phosphate (R02147, EC 2.4.2.1). Catalysed by purine-nucleoside phosphorylase: deoD.
3. Guanine <=> Xanthine. Reaction R01676. No gene is listed for this step.
4. Xanthine <=> Urate. Reaction R02103 (Dmats_37700, Dmats_37695, Dmats_37690), as in step 1 of module M00546.

[Thiamine salvage pathway, HMP/HET => TMP (module M00899, partly present)]
1. 5-(2-Hydroxyethyl)-4-methylthiazole <=> 4-Methyl-5-(2-phosphooxyethyl)thiazole. Reaction R04448. No gene is listed for this step.
2. New starting compound: 4-Amino-5-hydroxymethyl-2-methylpyrimidine <=> 4-Amino-2-methyl-5-(phosphooxymethyl)pyrimidine. ATP + 4-Amino-5-hydroxymethyl-2-methylpyrimidine <=> ADP + 4-Amino-2-methyl-5-(phosphooxymethyl)pyrimidine (R03471, EC 2.7.1.49). Catalysed by hydroxymethylpyrimidine/phosphomethylpyrimidine kinase: thiD.
3. 4-Amino-2-methyl-5-(phosphooxymethyl)pyrimidine <=> 4-Amino-5-hydroxymethyl-2-methylpyrimidine diphosphate. Reaction R04509 (thiD), as in step 7 of module M00895.
4. 4-Amino-5-hydroxymethyl-2-methylpyrimidine diphosphate + 4-Methyl-5-(2-phosphooxyethyl)thiazole <=> Thiamin monophosphate. 4-Amino-5-hydroxymethyl-2-methylpyrimidine diphosphate + 4-Methyl-5-(2-phosphooxyethyl)thiazole <=> Diphosphate + Thiamin monophosphate (R03223, EC 2.5.1.3). Catalysed by thiamine-phosphate pyrophosphorylase: thiE.

[Serine biosynthesis, glycerate-3P => serine (module M00020, partly present)]
1. 3-Phospho-D-glycerate <=> 3-Phosphonooxypyruvate. 3-Phospho-D-glycerate + NAD+ <=> 3-Phosphonooxypyruvate + NADH + H+ (R01513, EC 1.1.1.95). Catalysed by D-3-phosphoglycerate dehydrogenase / 2-oxoglutarate reductase: serA (Dmats_07440), serA (Dmats_30590).
2. 3-Phosphonooxypyruvate <=> O-Phospho-L-serine. O-Phospho-L-serine + 2-Oxoglutarate <=> 3-Phosphonooxypyruvate + L-Glutamate (R04173, EC 2.6.1.52). Catalysed by phosphoserine aminotransferase: Dmats_45200.
3. O-Phospho-L-serine <=> L-Serine. Reaction R00582. No gene is listed for this step.

[Assimilatory nitrate reduction, nitrate => ammonia (module M00531, partly present)]
1. Nitrate <=> Nitrite. Reaction R00791 or R00794 or R00796 or R00798. No gene is listed for this step.
2. Nitrite <=> Ammonia. Ammonia + 3 NAD+ + 2 H2O <=> Nitrite + 3 NADH + 3 H+ (R00787, EC 1.7.1.15, 1.7.1.4). Catalysed by nitrite reductase (NADH) large subunit: nirB (Dmats_44225); nitrite reductase (NADH) small subunit: nirD (Dmats_44230); nitrite reductase [NAD(P)H] small subunit: Dmats_18170; nitrite reductase [NAD(P)H] large subunit: nirB (Dmats_18165). Alternatively: Ammonia + 3 NADP+ + 2 H2O <=> Nitrite + 3 NADPH + 3 H+ (R00789, EC 1.7.1.4). Catalysed by nitrite reductase [NAD(P)H] small subunit: Dmats_18170; nitrite reductase [NAD(P)H] large subunit: nirB.

[Catechol ortho-cleavage, catechol => 3-oxoadipate (module M00568, partly present)]
1. Catechol <=> cis,cis-Muconate. Catechol + Oxygen <=> cis,cis-Muconate (R00817, EC 1.13.11.1). Catalysed by catechol 1,2-dioxygenase: Dmats_28185.
2. cis,cis-Muconate <=> (S)-5-Oxo-2,5-dihydrofuran-2-acetate. Reaction R06989. No gene is listed for this step.
3. (S)-5-Oxo-2,5-dihydrofuran-2-acetate <=> 2-Oxo-2,3-dihydrofuran-5-acetate. Reaction R06990. No gene is listed for this step.
4. 2-Oxo-2,3-dihydrofuran-5-acetate <=> 3-Oxoadipate. 2-Oxo-2,3-dihydrofuran-5-acetate + H2O <=> 3-Oxoadipate (R02991, EC 3.1.1.24). Catalysed by 3-oxoadipate enol-lactonase: pcaD (Dmats_31340); 3-oxoadipate enol-lactonase / 4-carboxymuconolactone decarboxylase: pcaC (Dmats_25810).

[Glycogen degradation, glycogen => glucose-6P (module M00855, partly present)]
1. Starch <=> D-Glucose 1-phosphate. Starch + Orthophosphate <=> Amylose + D-Glucose 1-phosphate (R02111, EC 2.4.1.1). Catalysed by glycogen phosphorylase: Dmats_31560; 4-alpha-glucanotransferase: malQ (Dmats_31115).
2. D-Glucose 1-phosphate <=> D-Glucose 6-phosphate (R08639, EC 5.4.2.2). Catalysed by phosphoglucomutase: pgm.

[Grixazone biosynthesis, aspartate 4-semialdehyde => grixazone B (module M00905, partly present)]
1. L-Aspartate 4-semialdehyde <=> 2-Amino-4,5-dihydroxy-6-oxo-7-(phosphooxy)heptanoate. 2-Amino-4,5-dihydroxy-6-oxo-7-(phosphooxy)heptanoate <=> Glycerone phosphate + L-Aspartate 4-semialdehyde (R10673, EC 4.1.2.56). Catalysed by 2-amino-4,5-dihydroxy-6-oxo-7-(phosphooxy)heptanoate synthase: Dmats_24420, Dmats_35190.
2. 2-Amino-4,5-dihydroxy-6-oxo-7-(phosphooxy)heptanoate <=> 3-Amino-4-hydroxybenzoate. 2-Amino-4,5-dihydroxy-6-oxo-7-(phosphooxy)heptanoate <=> 3-Amino-4-hydroxybenzoate + Orthophosphate + 2 H2O (R10469, EC 4.1.99.20). Catalysed by 3-amino-4-hydroxybenzoic acid synthase: Dmats_24415, Dmats_35185.
3. 3-Amino-4-hydroxybenzoate <=> Grixazone B. Reaction R10720. No gene is listed for this step.

[Further reactions]
  Acetoacetyl-[acp] <=> (3R)-3-Hydroxybutanoyl-[acyl-carrier protein]. (3R)-3-Hydroxybutanoyl-[acyl-carrier protein] + NADP+ <=> Acetoacetyl-[acp] + NADPH + H+ (R04533, EC 1.1.1.100). Catalysed by 3-oxoacyl-[acyl-carrier protein] reductase: Dmats_03700, fabG, Dmats_09880, Dmats_17140, Dmats_19295, Dmats_22140, Dmats_40940, Dmats_46725, Dmats_46780.
  (3R)-3-Hydroxybutanoyl-[acyl-carrier protein] <=> But-2-enoyl-[acyl-carrier protein]. (3R)-3-Hydroxybutanoyl-[acyl-carrier protein] <=> But-2-enoyl-[acyl-carrier protein] + H2O (R04428, EC 4.2.1.59). Catalysed by 3-hydroxyacyl-[acyl-carrier-protein] dehydratase: Dmats_33480, Dmats_33485.
  Butyryl-[acp] + Malonyl-[acyl-carrier protein] <=> 3-Oxohexanoyl-[acp]. Butyryl-[acp] + Malonyl-[acyl-carrier protein] <=> 3-Oxohexanoyl-[acp] + CO2 + Acyl-carrier protein (R04952, EC 2.3.1.179). Catalysed by 3-oxoacyl-[acyl-carrier-protein] synthase II: Dmats_13350, Dmats_13360, Dmats_33585, Dmats_39835, Dmats_40395.
  3-Oxohexanoyl-[acp] <=> (3R)-3-Hydroxyhexanoyl-[acyl-carrier protein]. (3R)-3-Hydroxyhexanoyl-[acyl-carrier protein] + NADP+ <=> 3-Oxohexanoyl-[acp] + NADPH + H+ (R04953, EC 1.1.1.100). Catalysed by 3-oxoacyl-[acyl-carrier protein] reductase: Dmats_03700, fabG, Dmats_09880, Dmats_17140, Dmats_19295, Dmats_22140, Dmats_40940, Dmats_46725, Dmats_46780.
  (3R)-3-Hydroxyhexanoyl-[acyl-carrier protein] <=> trans-Hex-2-enoyl-[acp]. (3R)-3-Hydroxyhexanoyl-[acyl-carrier protein] <=> trans-Hex-2-enoyl-[acp] + H2O (R04954, EC 4.2.1.59). Catalysed by 3-hydroxyacyl-[acyl-carrier-protein] dehydratase: Dmats_33480, Dmats_33485.
  Hexanoyl-[acp] + Malonyl-[acyl-carrier protein] <=> 3-Oxooctanoyl-[acp]. Hexanoyl-[acp] + Malonyl-[acyl-carrier protein] <=> 3-Oxooctanoyl-[acp] + CO2 + Acyl-carrier protein (R04957, EC 2.3.1.179). Catalysed by 3-oxoacyl-[acyl-carrier-protein] synthase II: Dmats_13350, Dmats_13360, Dmats_33585, Dmats_39835, Dmats_40395.
  3-Oxooctanoyl-[acp] <=> (3R)-3-Hydroxyoctanoyl-[acyl-carrier protein]. (3R)-3-Hydroxyoctanoyl-[acyl-carrier protein] + NADP+ <=> 3-Oxooctanoyl-[acp] + NADPH + H+ (R04536, EC 1.1.1.100). Catalysed by 3-oxoacyl-[acyl-carrier protein] reductase: Dmats_03700, fabG, Dmats_09880, Dmats_17140, Dmats_19295, Dmats_22140, Dmats_40940, Dmats_46725, Dmats_46780.
  (3R)-3-Hydroxyoctanoyl-[acyl-carrier protein] <=> trans-Oct-2-enoyl-[acp]. (3R)-3-Hydroxyoctanoyl-[acyl-carrier protein] <=> trans-Oct-2-enoyl-[acp] + H2O (R04537, EC 4.2.1.59). Catalysed by 3-hydroxyacyl-[acyl-carrier-protein] dehydratase: Dmats_33480, Dmats_33485.
  Octanoyl-[acp] + Malonyl-[acyl-carrier protein] <=> 3-Oxodecanoyl-[acp]. Octanoyl-[acp] + Malonyl-[acyl-carrier protein] <=> 3-Oxodecanoyl-[acp] + CO2 + Acyl-carrier protein (R04960, EC 2.3.1.179). Catalysed by 3-oxoacyl-[acyl-carrier-protein] synthase II: Dmats_13350, Dmats_13360, Dmats_33585, Dmats_39835, Dmats_40395.
  3-Oxodecanoyl-[acp] <=> (3R)-3-Hydroxydecanoyl-[acyl-carrier protein]. (3R)-3-Hydroxydecanoyl-[acyl-carrier protein] + NADP+ <=> 3-Oxodecanoyl-[acp] + NADPH (R04534, EC 1.1.1.100). Catalysed by 3-oxoacyl-[acyl-carrier protein] reductase: Dmats_03700, fabG, Dmats_09880, Dmats_17140, Dmats_19295, Dmats_22140, Dmats_40940, Dmats_46725, Dmats_46780.
  (3R)-3-Hydroxydecanoyl-[acyl-carrier protein] <=> trans-Dec-2-enoyl-[acp]. (3R)-3-Hydroxydecanoyl-[acyl-carrier protein] <=> trans-Dec-2-enoyl-[acp] + H2O (R04535, EC 4.2.1.59). Catalysed by 3-hydroxyacyl-[acyl-carrier-protein] dehydratase: Dmats_33480, Dmats_33485.
  Decanoyl-[acp] + Malonyl-[acyl-carrier protein] <=> 3-Oxododecanoyl-[acp]. Decanoyl-[acp] + Malonyl-[acyl-carrier protein] <=> 3-Oxododecanoyl-[acp] + CO2 + Acyl-carrier protein (R04963, EC 2.3.1.179). Catalysed by 3-oxoacyl-[acyl-carrier-protein] synthase II: Dmats_13350, Dmats_13360, Dmats_33585, Dmats_39835, Dmats_40395.
  3-Oxododecanoyl-[acp] <=> (3R)-3-Hydroxydodecanoyl-[acyl-carrier protein]. (3R)-3-Hydroxydodecanoyl-[acyl-carrier protein] + NADP+ <=> 3-Oxododecanoyl-[acp] + NADPH + H+ (R04964, EC 1.1.1.100). Catalysed by 3-oxoacyl-[acyl-carrier protein] reductase: Dmats_03700, fabG, Dmats_09880, Dmats_17140, Dmats_19295, Dmats_22140, Dmats_40940, Dmats_46725, Dmats_46780.
  (3R)-3-Hydroxydodecanoyl-[acyl-carrier protein] <=> trans-Dodec-2-enoyl-[acp]. (3R)-3-Hydroxydodecanoyl-[acyl-carrier protein] <=> trans-Dodec-2-enoyl-[acp] + H2O (R04965, EC 4.2.1.59). Catalysed by 3-hydroxyacyl-[acyl-carrier-protein] dehydratase: Dmats_33480, Dmats_33485.
  Dodecanoyl-[acyl-carrier protein] + Malonyl-[acyl-carrier protein] <=> 3-Oxotetradecanoyl-[acp]. Dodecanoyl-[acyl-carrier protein] + Malonyl-[acyl-carrier protein] <=> 3-Oxotetradecanoyl-[acp] + CO2 + Acyl-carrier protein (R04726, EC 2.3.1.179). Catalysed by 3-oxoacyl-[acyl-carrier-protein] synthase II: Dmats_13350, Dmats_13360, Dmats_33585, Dmats_39835, Dmats_40395.
  3-Oxotetradecanoyl-[acp] <=> (3R)-3-Hydroxytetradecanoyl-[acyl-carrier protein]. (3R)-3-Hydroxytetradecanoyl-[acyl-carrier protein] + NADP+ <=> 3-Oxotetradecanoyl-[acp] + NADPH + H+ (R04566, EC 1.1.1.100). Catalysed by 3-oxoacyl-[acyl-carrier protein] reductase: Dmats_03700, fabG, Dmats_09880, Dmats_17140, Dmats_19295, Dmats_22140, Dmats_40940, Dmats_46725, Dmats_46780.
  (3R)-3-Hydroxytetradecanoyl-[acyl-carrier protein] <=> trans-Tetradec-2-enoyl-[acp]. (3R)-3-Hydroxytetradecanoyl-[acyl-carrier protein] <=> trans-Tetradec-2-enoyl-[acp] + H2O (R04568, EC 4.2.1.59). Catalysed by 3-hydroxyacyl-[acyl-carrier-protein] dehydratase: Dmats_33480, Dmats_33485.
  Tetradecanoyl-[acp] + Malonyl-[acyl-carrier protein] <=> 3-Oxohexadecanoyl-[acp]. Tetradecanoyl-[acp] + Malonyl-[acyl-carrier protein] <=> 3-Oxohexadecanoyl-[acp] + CO2 + Acyl-carrier protein (R04968, EC 2.3.1.179). Catalysed by 3-oxoacyl-[acyl-carrier-protein] synthase II: Dmats_13350, Dmats_13360, Dmats_33585, Dmats_39835, Dmats_40395.
  3-Oxohexadecanoyl-[acp] <=> (3R)-3-Hydroxypalmitoyl-[acyl-carrier protein]. (3R)-3-Hydroxypalmitoyl-[acyl-carrier protein] + NADP+ <=> 3-Oxohexadecanoyl-[acp] + NADPH + H+ (R04543, EC 1.1.1.100). Catalysed by 3-oxoacyl-[acyl-carrier protein] reductase: Dmats_03700, fabG, Dmats_09880, Dmats_17140, Dmats_19295, Dmats_22140, Dmats_40940, Dmats_46725, Dmats_46780.
  (3R)-3-Hydroxypalmitoyl-[acyl-carrier protein] <=> trans-Hexadec-2-enoyl-[acp]. (3R)-3-Hydroxypalmitoyl-[acyl-carrier protein] <=> trans-Hexadec-2-enoyl-[acp] + H2O (R04544, EC 4.2.1.59). Catalysed by 3-hydroxyacyl-[acyl-carrier-protein] dehydratase: Dmats_33480, Dmats_33485.
  (25R)-3alpha,7alpha,12alpha-Trihydroxy-5beta-cholestan-26-oyl-CoA <=> (25S)-3alpha,7alpha,12alpha-Trihydroxy-5beta-cholestan-26-oyl-CoA (R08734, EC 5.1.99.4). Catalysed by alpha-methylacyl-CoA racemase: Dmats_12275, Dmats_23000.
  (25R)-3alpha,7alpha-Dihydroxy-5beta-cholestanoyl-CoA <=> (25S)-3alpha,7alpha-Dihydroxy-5beta-cholestanoyl-CoA (R08739, EC 5.1.99.4). Catalysed by alpha-methylacyl-CoA racemase: Dmats_12275, Dmats_23000.
  3-Hydroxypropionyl-CoA <=> Propenoyl-CoA. 3-Hydroxypropionyl-CoA <=> Propenoyl-CoA + H2O (R03045, EC 4.2.1.17). Catalysed by enoyl-CoA hydratase: Dmats_07235; 3-hydroxyacyl-CoA dehydrogenase / enoyl-CoA hydratase / 3-hydroxybutyryl-CoA epimerase: Dmats_22960.
